One subsystem of AGORA2 Escherichia coli O104 H4 str Ec11 4986, a genome-scale metabolic model of Escherichia coli O104 H4 str Ec11 4986, version 2.01: 33 reactions and 53 genes.

1. Alditol:NADP+ 1-oxidoreductase
   Glycitol + NADP+ <-> Aldose + H+ + NADPH  (cytosol)
   Genes: WP_001058807.1

2. Alditol:NAD+ 1-oxidoreductase
   Glycitol + NAD+ <-> Aldose + H+ + NADH  (cytosol)
   Genes: WP_001058807.1

3. alpha-D-Glucose:NADP+ 1-oxidoreductase
   NADP+ + D-glucitol <-> D-glucose + H+ + NADPH  (cytosol)
   Genes: WP_001058807.1

4. xylose isomerase, EC 5.3.1.5
   D-glucose <-> D-Fructose  (cytosol)
   Genes: (WP_001149592.1 or AK819_RS17720) or (WP_000789986.1 or AK819_RS20450)

5. D-Fructose 2-phosphate phosphatase
   beta-D-Fructose 2-phosphate + H2O <-> D-Fructose + H+ + phosphate  (cytosol)
   Genes: WP_001299673.1

6. Hexokinase (D-Fructose:ATP), EC 2.7.1.1, 2.7.1.4
   ATP + D-Fructose -> ADP + D-Fructose 6-phosphate + H+  (cytosol)

7. ADP:D-fructose-6-phosphate 1-phosphotransferase
   ADP + D-Fructose 6-phosphate <-> AMP + D-Fructose 1,6-bisphosphate + H+  (cytosol)
   Genes: WP_000350265.1 or WP_000160872.1 or WP_001300603.1 or AK819_RS22075 or AK819_RS19045

8. mannitol-1-phosphate 5-dehydrogenase, EC 1.1.1.17
   D-Mannitol 1-phosphate + NAD+ <-> D-Fructose 6-phosphate + H+ + NADH  (cytosol)
   Genes: (WP_071525581.1 or WP_000645424.1 or WP_071589002.1 or WP_071524575.1 or AK819_RS17920) or (AK819_RS17920 or WP_071524575.1 or WP_071589002.1 or WP_000645424.1 or WP_071525581.1)

9. Mannose-6-Phosphate Isomerase, EC 5.3.1.8
   D-Mannose 6-phosphate <-> D-Fructose 6-phosphate  (cytosol)
   Genes: WP_001170701.1 or AK819_RS06205 or AK819_RS09325

10. sorbitol-6-phosphate dehydrogenase, EC 1.1.1.140
   NAD+ + D-Sorbitol 6-phosphate <-> D-Fructose 6-phosphate + H+ + NADH  (cytosol)
   Genes: AK819_RS12600 or AK819_RS12600

11. Ketohexokinase, EC 2.7.1.3
   ATP + D-Fructose -> ADP + D-Fructose 1-phosphate + H+  (cytosol)
   Genes: AK819_RS20195

12. D-Fructose 1-Phosphate D-Glyceraldehyde-3-Phosphate-Lyase, EC 4.1.2.13
   D-Fructose 1-phosphate <-> Dihydroxyacetone phosphate + D-Glyceraldehyde  (cytosol)
   Genes: AK819_RS13830

13. L-fuculose 1-phosphate aldolase, EC 4.1.2.17
   L-Fuculose 1-phosphate <-> Dihydroxyacetone phosphate + (S)-lactaldehyde  (cytosol)
   Genes: AK819_RS13135 or AK819_RS15355

14. Rhamnulose-1-phosphate aldolase, EC 4.1.2.19
   L-Rhamnulose 1-phosphate <-> Dihydroxyacetone phosphate + (S)-lactaldehyde  (cytosol)
   Genes: WP_001179764.1 or AK819_RS19790

15. Triokinase, EC 2.7.1.28
   ATP + D-Glyceraldehyde -> ADP + Glyceraldehyde 3-phosphate + H+  (cytosol)
   Genes: WP_000706355.1 or AK819_RS25420 or WP_001299416.1

16. alpha-D-mannosyl-3-phosphoglycerate phosphohydrolase
   2-(alpha-D-Mannosyl)-3-phosphoglycerate + H2O <-> H+ + 2(alpha-D-Mannosyl)-D-glycerate + phosphate  (cytosol)
   Genes: WP_000213425.1

17. ATP:erythritol 4-phosphotransferase
   ATP + Erythritol <-> ADP + D-Erythritol 4-phosphate  (cytosol)
   Genes: AK819_RS19915 or WP_000136788.1

18. Fructose-2, 6-Bisphosphate 2-Phosphatase, EC 3.1.3.46
   beta-D-fructofuranose 2,6-bisphosphate(4-) + H2O -> D-Fructose 6-phosphate + phosphate  (cytosol)
   Genes: AK819_RS25260

19. L-fucose isomerase, EC 5.3.1.25
   L-fucose <-> L-fuculose  (cytosol)
   Genes: WP_000724173.1 or AK819_RS13145

20. L-fuculokinase, EC 2.7.1.51
   ATP + L-fuculose -> ADP + L-Fuculose 1-phosphate + H+  (cytosol)
   Genes: WP_000808376.1 or AK819_RS13150

21. Fucokinase, EC 2.7.1.52
   ATP + L-fucose -> ADP + L-Fucose 1-phosphate + H+  (cytosol)
   Genes: AK819_RS09930 or WP_000091263.1

22. Hexokinase (D-Mannose:ATP), EC 2.7.1.1, 2.7.1.7
   ATP + D-Mannose -> ADP + H+ + D-Mannose 6-phosphate  (cytosol)

23. Phosphomannomutase, EC 5.4.2.8
   D-Mannose 1-phosphate <-> D-Mannose 6-phosphate  (cytosol)
   Genes: AK819_RS09320

24. Mannose-1-Phosphate Guanylyltransferase (GDP), EC 2.7.7.22
   GDP + H+ + D-Mannose 1-phosphate -> GDP-alpha-D-mannose(2-) + phosphate  (cytosol)
   Genes: AK819_RS09325 or AK819_RS09325

25. GDP-D-Mannose Dehydratase, EC 4.2.1.47
   GDP-alpha-D-mannose(2-) -> GDP-4-dehydro-6-deoxy-alpha-D-mannose(2-) + H2O  (cytosol)
   Genes: AK819_RS09345 or WP_000048190.1

26. GDP-L-Fucose Synthase, EC 1.1.1.271
   GDP-4-dehydro-6-deoxy-alpha-D-mannose(2-) + H+ + NADPH -> GDP-L-fucose(2-) + NADP+  (cytosol)
   Genes: AK819_RS09340

27. Alpha-galactosidase (EC 3.2.1.22)
   H2O + mannotriose (beta-1,4) <-> D-Galactose + Melibiose  (cytosol)
   Genes: AK819_RS20930

28. mannitol 1 phosphatase
   H2O + D-Mannitol 1-phosphate -> D-Mannitol + phosphate  (cytosol)
   Genes: AK819_RS01805

29. L-rhamnose isomerase, EC 5.3.1.14
   L-Rhamnose <-> L-Rhamnulose  (cytosol)
   Genes: (AK819_RS19795 or WP_001325794.1) or (AK819_RS19795 or WP_001325794.1)

30. rhamnulokinase, EC 2.7.1.5
   ATP + L-Rhamnulose -> ADP + H+ + L-Rhamnulose 1-phosphate  (cytosol)
   Genes: WP_000144117.1 or AK819_RS19800

31. salicylaldehyde:NAD+ oxidoreductase
   H2O + NAD+ + Salicylaldehyde <-> 2 H+ + NADH + Salicylic acid, o-Hydroxybenzoic acid  (cytosol)
   Genes: WP_001289162.1 or AK819_RS16835 or WP_000799956.1

32. L-sorbose 1-phosphate reductase, EC 1.1.1.-
   NADPH + L-Sorbose 1-phosphate <-> NADP+ + D-Sorbitol 6-phosphate  (cytosol)
   Genes: WP_000853221.1

33. Xylitol:NADP+ oxidoreductase, EC 1.1.1.179
   NADP+ + xylitol <-> H+ + NADPH + aldehydo-D-xylose  (cytosol)
   Genes: WP_001058807.1

Genes: WP_000350265.1, WP_000160872.1, WP_001300603.1, AK819_RS22075, AK819_RS19045, WP_001058807.1, WP_000213425.1, WP_001299673.1, AK819_RS19915, WP_000136788.1, AK819_RS13830, AK819_RS25260, WP_000724173.1, AK819_RS13145, WP_000808376.1, AK819_RS13150, AK819_RS13135, AK819_RS15355, AK819_RS09930, WP_000091263.1, AK819_RS09340, AK819_RS09345, WP_000048190.1, AK819_RS20195, WP_071525581.1, WP_000645424.1, WP_071589002.1, WP_071524575.1, AK819_RS17920, AK819_RS09325, WP_001170701.1, AK819_RS06205, AK819_RS20930, AK819_RS01805, AK819_RS09320, AK819_RS19795, WP_001325794.1, WP_000144117.1, AK819_RS19800, WP_001179764.1, AK819_RS19790, AK819_RS12600, WP_001289162.1, AK819_RS16835, WP_000799956.1, WP_000853221.1, WP_000706355.1, AK819_RS25420, WP_001299416.1, WP_001149592.1, AK819_RS17720, WP_000789986.1, AK819_RS20450

Subsystem: Fructose and mannose metabolism